One subsystem of Model Exported from COBRA Toolbox (hongzhonglu/yeast_GEM_multi_omics_analysis), a genome-scale metabolic model of Saccharomyces cerevisiae S288C: 9 reactions and 53 genes.

reaction | equation | compartment | EC | gene rule | PMID
ATP synthase | ADP + 3 H+ + phosphate => ATP + 2 H+ + H2O | cytoplasm | - | ATP8 [Q0080] and ATP6 [Q0085] and OLI1 [Q0130] and ATP1 [YBL099W] and ATP3 [YBR039W] and ATP16 [YDL004W] and ATP5 [YDR298C] and ATP17 [YDR377W] and ATP2 [YJR121W] and ATP7 [YKL016C] and ATP14 [YLR295C] and ATP18 [YML081C-A] and ATP4 [YPL078C] and ATP15 [YPL271W] and TIM11 [YDR322C-A] and ATP20 [YPR020W] and ATP19 [YOL077W-A] | -
inorganic diphosphatase | diphosphate + H2O => H+ + 2 phosphate | cytoplasm | - | IPP1 [YBR011C] | -
inorganic diphosphatase | diphosphate + H2O => H+ + 2 phosphate | cytoplasm | - | PPA2 [YMR267W] | -
NADH dehydrogenase, cytosolic/mitochondrial | H+ + NADH + ubiquinone-6 => NAD + ubiquinol-6 | cytoplasm | - | NDE2 [YDL085W] or NDE1 [YMR145C] | -
NADH:ubiquinone oxidoreductase | H+ + NADH + ubiquinone-6 => NAD + ubiquinol-6 | cytoplasm | - | NDI1 [YML120C] | -
polyphosphate polymerase, c | 2 ATP + H2O => 2 ADP + H+ + polyphosphate | cytoplasm | - | VTC4 [YJL012C] | -
ferrocytochrome-c:oxygen oxidoreductase | ferrocytochrome c + 1.266 H+ + 0.25 oxygen => ferricytochrome c + 0.633 H+ + 0.5 H2O | cytoplasm | - | (COX1 [Q0045] and COX2 [Q0250] and COX3 [Q0275] and COX9 [YDL067C] and CYC7 [YEL039C] and COX4 [YGL187C] and COX13 [YGL191W] and COX6 [YHR051W] and COX5B [YIL111W] and COX12 [YLR038C] and COX8 [YLR395C] and COX7 [YMR256C]) or (COX1 [Q0045] and COX2 [Q0250] and COX3 [Q0275] and COX9 [YDL067C] and CYC7 [YEL039C] and COX4 [YGL187C] and COX13 [YGL191W] and COX6 [YHR051W] and COX12 [YLR038C] and COX8 [YLR395C] and COX7 [YMR256C] and COX5A [YNL052W]) or (COX1 [Q0045] and COX2 [Q0250] and COX3 [Q0275] and COX9 [YDL067C] and COX4 [YGL187C] and COX13 [YGL191W] and COX6 [YHR051W] and COX5B [YIL111W] and CYC1 [YJR048W] and COX12 [YLR038C] and COX8 [YLR395C] and COX7 [YMR256C]) or (COX1 [Q0045] and COX2 [Q0250] and COX3 [Q0275] and COX9 [YDL067C] and COX4 [YGL187C] and COX13 [YGL191W] and COX6 [YHR051W] and CYC1 [YJR048W] and COX12 [YLR038C] and COX8 [YLR395C] and COX7 [YMR256C] and COX5A [YNL052W]) or (COX1 [Q0045] and COX2 [Q0250] and COX3 [Q0275] and COX9 [YDL067C] and COX23 [YHR116W] and COX20 [YDR231C] and COX18 [YGR062C] and COX16 [YJL003W] and COX11 [YPL132W] and COX19 [YLL018C-A]) | -
ubiquinol:ferricytochrome c reductase | 2 ferricytochrome c + 1.266 H+ + ubiquinol-6 => 2 ferrocytochrome c + 2.532 H+ + ubiquinone-6 | cytoplasm | - | (COB [Q0105] and COR1 [YBL045C] and QCR7 [YDR529C] and RIP1 [YEL024W] and CYC7 [YEL039C] and QCR6 [YFR033C] and QCR9 [YGR183C] and QCR10 [YHR001W-A] and QCR8 [YJL166W] and CYT1 [YOR065W] and QCR2 [YPR191W]) or (COB [Q0105] and COR1 [YBL045C] and QCR7 [YDR529C] and RIP1 [YEL024W] and QCR6 [YFR033C] and QCR9 [YGR183C] and QCR10 [YHR001W-A] and QCR8 [YJL166W] and CYC1 [YJR048W] and CYT1 [YOR065W] and QCR2 [YPR191W]) | -
thiosulfate:ferricytochrome-c oxidoreductase | 2 ferricytochrome c + 2 thiosulfate <=> 2 ferrocytochrome c + tetrathionate | cytoplasm | - | - | -

Genes: ATP8, ATP6, OLI1, ATP1, ATP3, ATP16, ATP5, ATP17, ATP2, ATP7, ATP14, ATP18, ATP4, ATP15, TIM11, ATP20, ATP19, COX1, COX2, COX3, COX9, CYC7, COX4, COX13, COX6, COX5B, COX12, COX8, COX7, COX5A, CYC1, COX23, COX20, COX18, COX16, COX11, COX19, COB, COR1, QCR7, RIP1, QCR6, QCR9, QCR10, QCR8, CYT1, QCR2, IPP1, PPA2, NDE2, NDE1, NDI1, VTC4

Subsystem: Oxidative phosphorylation